AGORA2 Helicobacter pylori GAMchJs124i: Drug metabolism
Organism: Helicobacter pylori GAMchJs124i
4 reactions and 2 genes.
Reactions are grouped by the subsystem they have in other AGORA2 strains.

1. Chloramphenicol Microbiota nitroreduction (CAP_NR)
   Chloramphenicol + proton + Nicotinamide adenine dinucleotide phosphate - reduced <=> Water + Nicotinamide adenine dinucleotide phosphate + Nitrosochloramphenicol  (cytoplasm)
   Genes: 1159062.3.1215.peg or 1159062.3.1216.peg

2. Cytochrome Cbb3 oxidase (Ubiquinol), periplasmatic (CCOuqpp)
   4 proton [cytoplasm] + 0.5 O2 [cytoplasm] + Ubiquinol-8 [cytoplasm] => Water [cytoplasm] + 4 proton [periplasm] + Ubiquinone-8 [cytoplasm]

3. Clonazepam Microbiota nitroreduction (CZP_NR)
   Clonazepam + 3 proton + 3 Nicotinamide adenine dinucleotide phosphate - reduced <=> 7-Aminoclonazepam + 2 Water + 3 Nicotinamide adenine dinucleotide phosphate  (cytoplasm)
   Genes: 1159062.3.1215.peg or 1159062.3.1216.peg

4. Nitrazepam Microbiota nitroreduction (NZP_NR)
   3 proton + 3 Nicotinamide adenine dinucleotide phosphate - reduced + Nitrazepam, Benzalin, Neozepam <=> 7-Amino Nitrozepam + 2 Water + 3 Nicotinamide adenine dinucleotide phosphate  (cytoplasm)
   Genes: 1159062.3.1215.peg or 1159062.3.1216.peg